AGORA 1.03 Paracoccus yeei ATCC BAA-599: Vitamin B6 metabolism
Organism: Paracoccus yeei ATCC BAA-599
12 reactions and 8 genes.

reaction | equation | compartment | EC | gene rule | PMID
E4PD: Erythrose 4-phosphate dehydrogenase | D-Erythrose 4-phosphate + H2O + NAD+ <-> 4-Phospho-D-erythronate + 2 H+ + NADH | cytosol | 1.2.1.72 | g.242186.CDS.595 | -
OHPBAT: O-Phospho-4-hydroxy-L-threonine:2-oxoglutarate aminotransferase | L-glutamate(1-) + 2-Oxo-3-hydroxy-4-phosphobutanoate <-> 2-Oxoglutarate + O-Phospho-4-hydroxy-L-threonine | cytosol | 2.6.1.52 | g.242186.CDS.1869 | -
4HTHRS: 4-Hydroxy-L-threonine synthase | H2O + O-Phospho-4-hydroxy-L-threonine -> 4-Hydroxy-L-threonine + phosphate | cytosol | 4.2.3, 4.2.3.1 | g.242186.CDS.179 | -
PHTHRDH: NAD-dependent threonine 4-phosphate dehydrogenase | NAD+ + O-Phospho-4-hydroxy-L-threonine <-> 2-Amino-3-oxo-4-phosphonooxybutyrate + H+ + NADH | cytosol | - | (g.242186.CDS.1360 or g.242186.CDS.984) or (g.242186.CDS.984 or g.242186.CDS.1360) | -
AMOPBHL: 4-hydroxythreonine-4-phosphate dehydrogenase | 2-Amino-3-oxo-4-phosphonooxybutyrate + H+ -> 3-Amino-2-oxopropyl phosphate + CO2 | cytosol | - | g.242186.CDS.984 or g.242186.CDS.1360 | -
PDX5PSYN: pyridoxine 5-phosphate synthase | 3-Amino-2-oxopropyl phosphate + 1-deoxy-D-xylulose 5-phosphate -> 2 H2O + H+ + Pyridoxine 5-phosphate + phosphate | cytosol | - | g.242186.CDS.1273 | -
PDX5PO: Pyridoxine 5-Phosphate Oxidase | O2 + Pyridoxine 5-phosphate -> Hydrogen peroxide + Pyridoxal 5-phosphate | cytosol | - | g.242186.CDS.54 | -
PDX5PO2: pyridoxine 5-phosphate oxidase (anaerboic | NAD+ + Pyridoxine 5-phosphate -> H+ + NADH + Pyridoxal 5-phosphate | cytosol | - | - | -
PYDAMK: Pyridoxamine Kinase | ATP + Pyridoxamine -> ADP + H+ + Pyridoxamine 5-phosphate | cytosol | 2.7.1.35 | g.242186.CDS.424 | -
PYAM5POr: Pyridoxamine 5-Phosphate Oxidase | H2O + O2 + Pyridoxamine 5-phosphate -> Hydrogen peroxide + Ammonium + Pyridoxal 5-phosphate | cytosol | - | g.242186.CDS.54 | -
PYDXK: Pyridoxal Kinase | ATP + Pyridoxal -> ADP + H+ + Pyridoxal 5-phosphate | cytosol | 2.7.1.35 | g.242186.CDS.424 | -
PYDXNK: Pyridoxine Kinase | ATP + Pyridoxine -> ADP + H+ + Pyridoxine 5-phosphate | cytosol | 2.7.1.35 | g.242186.CDS.424 | -